One subsystem of AGORA2 Mycobacterium avium subsp paratuberculosis JQ6, a genome-scale metabolic model of Mycobacterium avium subsp paratuberculosis JQ6, version 2.01: 15 reactions and 56 genes.
Reactions are grouped by the subsystem they have in other AGORA2 strains.

1. 2-Hydroxybutyrate:NAD+ Oxidoreductase, EC 1.1.1.27
   2-Hydroxybutyrate + NAD+ ⇌ 2-Oxobutanoate + H+ + NADH  (cytoplasm)
   Genes: IC39_RS21525
   Rhea 36374; KEGG R01000; MetaNetX MNXR94796

2. Acetoacetyl Coenzyme A:Acetate Coa-Transferase, EC 6.2.1.16
   Acetoacetate + ATP + CoA → Acetoacetyl-CoA + AMP + Diphosphate  (cytoplasm)
   Genes: (IC39_RS22225 or IC39_RS05305 or IC39_RS16405 or IC39_RS10710 or IC39_RS12305 or IC39_RS07605 or IC39_RS00090 or IC39_RS10020 or IC39_RS09140 or IC39_RS18600 or WP_003872713.1 or IC39_RS02880 or IC39_RS00470 or WP_003879089.1 or IC39_RS05300 or IC39_RS10495 or IC39_RS05295 or IC39_RS18365 or IC39_RS19080 or IC39_RS05235 or IC39_RS05005 or IC39_RS04160 or IC39_RS09650 or IC39_RS17445 or WP_003872110.1 or IC39_RS05195 or IC39_RS09315 or IC39_RS05065 or IC39_RS16325 or IC39_RS19645 or IC39_RS09595) and unknown gene
   Rhea 16120; KEGG R01357; MetaNetX MNXR95136

3. ATP:branched-chain-fatty-acid 1-phosphotransferase
   ATP + H+ + Isobutyrate, 2-Methylpropanoate ⇌ 2-Methylpropanoyl phosphate + ADP  (cytoplasm)
   Genes: WP_003873359.1

4. Methylmalonyl-CoA mutase, EC 5.4.99.2
   Succinyl-CoA ⇌ (R)-methylmalonyl-CoA(5-)  (cytoplasm)
   Genes: WP_003873066.1 or IC39_RS04735 or WP_003876119.1 or IC39_RS19410 or WP_003877225.1
   MetaNetX MNXR3604

5. methylmalonyl-CoA epimerase, EC 5.1.99.1
   (R)-methylmalonyl-CoA(5-) ⇌ (S)-methylmalonyl-CoA(5-)  (cytoplasm)
   Genes: WP_003873207.1
   MetaNetX MNXR83385

6. S 2 Methyl 3 oxopropanoyl CoA pyruvate carboxyltransferase
   (S)-methylmalonyl-CoA(5-) + Pyruvate ⇌ Oxaloacetate + Propanoyl-CoA  (cytoplasm)
   Genes: WP_003872564.1 or IC39_RS02290
   MetaNetX MNXR84576

7. Malonyl CoA pyruvate carboxytransferase
   Malonyl-CoA + Pyruvate ⇌ Acetyl-CoA + Oxaloacetate  (cytoplasm)
   Genes: IC39_RS02290 or WP_003872564.1
   MetaNetX MNXR14578

8. 2-Methylcitrate Synthase, EC 2.3.3.5
   H2O + Oxaloacetate + Propanoyl-CoA → 2-methylcitrate(3-) + CoA + H+  (cytoplasm)
   Genes: WP_003874156.1 or IC39_RS09985
   Rhea 23783; KEGG R00931; MetaNetX MNXR101417

9. 2-methylcitrate dehydratase, EC 4.2.1.79
   2-methylcitrate(3-) → (Z)-but-2-ene-1,2,3-tricarboxylate + H2O  (cytoplasm)
   Genes: IC39_RS09995 or WP_016705819.1
   MetaNetX MNXR33677

10. 2-Methylisocitrate Dehydratase, EC 4.2.1.99
   (Z)-but-2-ene-1,2,3-tricarboxylate + H2O ⇌ (2S,3R)-3-hydroxybutane-1,2,3-tricarboxylate  (cytoplasm)
   Genes: IC39_RS19290
   MetaNetX MNXR3548

11. methylisocitrate lyase, EC 4.1.3.30
   (2S,3R)-3-hydroxybutane-1,2,3-tricarboxylate ⇌ Pyruvate + Succinate  (cytoplasm)
   Genes: WP_003874157.1 or IC39_RS09990
   MetaNetX MNXR3442

12. Propanoyl-CoA:acetyl-CoA C-acyltransferase
   choloyl-CoA(4-) + Propanoyl-CoA ⇌ 3alpha,7alpha,12alpha-trihydroxy-24-oxo-5beta-cholestan-26-oyl-CoA(4-) + CoA  (cytoplasm)
   Genes: IC39_RS13725

13. Propanoyl-CoA:FAD 2,3-oxidoreductase
   FAD + Propanoyl-CoA ⇌ FADH2 + acryloyl-CoA(4-)  (cytoplasm)
   Genes: IC39_RS17350 or IC39_RS04640 or IC39_RS04615

14. Propionate kinase, EC 2.7.2.1
   ADP + Propanoyl phosphate ⇌ ATP + Propionate  (cytoplasm)
   Genes: WP_003873824.1 or IC39_RS08440
   MetaNetX MNXR4375

15. Acetate Coenzyme A Ligase (ADP-Forming), EC 6.2.1.13
   ATP + CoA + Propionate → ADP + phosphate + Propanoyl-CoA  (cytoplasm)
   Genes: unknown gene and (WP_029245278.1 or IC39_RS05900)
   MetaNetX MNXR95221

Subsystem: Propanoate metabolism